One subsystem of AGORA2 Campylobacter coli 80352, a genome-scale metabolic model of Campylobacter coli 80352, version 2.01: 3 reactions and 3 genes.

- ATP + Dimethylallyl diphosphate + H+ ⇌ Isopentenyladenosine-5-triphosphate + Diphosphate in the cytosol. 2-Isopentenyl-diphosphate:ATP delta2-isopentenyltransferase, encoded by WP_002789858.1 or CCO14_RS07940.
- O-Acetyl-L-serine + trans-Zeatin ⇌ Acetate + H+ + Lupinate in the cytosol. O-Acetyl-L-serine acetate-lyase (adding N6-substituted adenine), encoded by FOC43_RS04040.
- ADP + Dimethylallyl diphosphate + H+ ⇌ Isopnetenyladenosine-5-diphosphate + Diphosphate in the cytosol. 2-Isopentenyl-diphosphate:ADP delta2-isopentenyltransferase, encoded by CCO14_RS07940 or WP_002789858.1.

Genes: WP_002789858.1, CCO14_RS07940, FOC43_RS04040

Subsystem: Zeatin biosynthesis